Fructose and mannose metabolism in Limosilactobacillus reuteri
Subsystem of Lactobacillus reuteri strain 105p (Tjmoutinho/Lactobacillus), a genome-scale metabolic model of Limosilactobacillus reuteri. It holds 7 reactions and 7 genes.
The model file names no subsystems; reactions are grouped by the subsystem or pathway that their identifiers have in BiGG, VMH, KEGG or MetaCyc, so a group may be only a fragment of its pathway.

- NAD + Sorbitol <=> NADH + H+ + D-Fructose in the cytosol. D-Glucitol:NAD+ 2-oxidoreductase (EC 1.1.1.124, 1.1.1.138, 1.1.1.14), encoded by 1598_._335_._peg_._1749.
- ATP + D-Fructose <=> ADP + H+ + D-fructose-1-phosphate in the cytosol. ATP:D-fructose 1-phosphotransferase (EC 2.7.1.3), encoded by 1598_._335_._peg_._52.
- ATP + D-fructose-1-phosphate <=> ADP + H+ + D-fructose-1,6-bisphosphate in the cytosol. ATP:D-fructose-1-phosphate 6-phosphotransferase (EC 2.7.1.56), encoded by 1598_._335_._peg_._150.
- D-fructose-1-phosphate <=> Glycerone-phosphate + D-Glyceraldehyde in the cytosol. D-Fructose 1-phosphate D-glyceraldehyde-3-phosphate-lyase (EC 4.1.2.13), encoded by 1598_._335_._peg_._1990.
- L-Rhamnulose 1-phosphate <=> Glycerone-phosphate + L-Lactaldehyde in the cytosol. L-Rhamnulose-1-phosphate lactaldehyde-lyase (EC 4.1.2.19), encoded by 1598_._335_._peg_._746.
- ATP + D-Glyceraldehyde <=> ADP + H+ + Glyceraldehyde3-phosphate in the cytosol. ATP:D-glyceraldehyde 3-phosphotransferase (EC 2.7.1.28), encoded by 1598_._335_._peg_._634.
- D-mannose-6-phosphate <=> D-Mannose1-phosphate in the cytosol. D-Mannose 6-phosphate 1,6-phosphomutase (EC 5.4.2.8), encoded by 1598_._335_._peg_._117.